# 2-Oxocarboxylic acid metabolism - Aquipluma nitroreducens
KEGG pathway anf01210
Organism: Aquipluma nitroreducens (Prokaryotes > Bacteria > Bacteroidota > Aquipluma)
Derived from the reference map by orthology, which does not show that the pathway is active here.
Class: Pathway map

[Valine/isoleucine biosynthesis, pyruvate => valine / 2-oxobutanoate => isoleucine (module M00019, complete in this genome)]
Step 1: Pyruvate => (S)-2-Acetolactate. (S)-2-Acetolactate + CO2 <=> 2 Pyruvate (R00226, EC 2.2.1.6). Catalysed by acetolactate synthase I/II/III large subunit: AQPE_1092; acetolactate synthase I/III small subunit: AQPE_1091.
Step 2: (S)-2-Acetolactate <=> 3-Hydroxy-3-methyl-2-oxobutanoic acid (R05071, EC 1.1.1.86). Catalysed by ketol-acid reductoisomerase: AQPE_1087.
Step 3: 3-Hydroxy-3-methyl-2-oxobutanoic acid => (R)-2,3-Dihydroxy-3-methylbutanoate. (R)-2,3-Dihydroxy-3-methylbutanoate + NADP+ <=> 3-Hydroxy-3-methyl-2-oxobutanoic acid + NADPH + H+ (R04440, EC 1.1.1.86). Catalysed by ketol-acid reductoisomerase: AQPE_1087.
* Alternative to steps 2-3: (S)-2-Acetolactate => (R)-2,3-Dihydroxy-3-methylbutanoate. (R)-2,3-Dihydroxy-3-methylbutanoate + NADP+ <=> (S)-2-Acetolactate + NADPH + H+ (R04439, EC 1.1.1.86). Catalysed by ketol-acid reductoisomerase: AQPE_1087.
Step 4: (R)-2,3-Dihydroxy-3-methylbutanoate => 3-Methyl-2-oxobutanoic acid. (R)-2,3-Dihydroxy-3-methylbutanoate <=> 3-Methyl-2-oxobutanoic acid + H2O (R04441, EC 4.2.1.9). Catalysed by dihydroxy-acid dehydratase: AQPE_0634, AQPE_1093.
Step 5: 3-Methyl-2-oxobutanoic acid <=> L-Valine. L-Valine + 2-Oxoglutarate <=> 3-Methyl-2-oxobutanoic acid + L-Glutamate (R01214, EC 2.6.1.42). Catalysed by branched-chain amino acid aminotransferase: AQPE_2610, AQPE_4548.
Step 6: New starting compound: 2-Oxobutanoate => (S)-2-Aceto-2-hydroxybutanoate. Pyruvate + 2-Oxobutanoate <=> (S)-2-Aceto-2-hydroxybutanoate + CO2 (R08648, EC 2.2.1.6). Catalysed by acetolactate synthase I/II/III large subunit: AQPE_1092; acetolactate synthase I/III small subunit: AQPE_1091.
Step 7: (S)-2-Aceto-2-hydroxybutanoate <=> (R)-3-Hydroxy-3-methyl-2-oxopentanoate (R05069, EC 1.1.1.86). Catalysed by ketol-acid reductoisomerase: AQPE_1087.
Step 8: (R)-3-Hydroxy-3-methyl-2-oxopentanoate => (R)-2,3-Dihydroxy-3-methylpentanoate. (R)-2,3-Dihydroxy-3-methylpentanoate + NADP+ <=> (R)-3-Hydroxy-3-methyl-2-oxopentanoate + NADPH + H+ (R05068, EC 1.1.1.86). Catalysed by ketol-acid reductoisomerase: AQPE_1087.
Step 9: (R)-2,3-Dihydroxy-3-methylpentanoate => (S)-3-Methyl-2-oxopentanoic acid. (R)-2,3-Dihydroxy-3-methylpentanoate <=> (S)-3-Methyl-2-oxopentanoic acid + H2O (R05070, EC 4.2.1.9). Catalysed by dihydroxy-acid dehydratase: AQPE_0634, AQPE_1093.
Step 10: (S)-3-Methyl-2-oxopentanoic acid <=> L-Isoleucine. L-Isoleucine + 2-Oxoglutarate <=> (S)-3-Methyl-2-oxopentanoic acid + L-Glutamate (R02199, EC 2.6.1.42). Catalysed by branched-chain amino acid aminotransferase: AQPE_2610, AQPE_4548.

[Citrate cycle, first carbon oxidation, oxaloacetate => 2-oxoglutarate (module M00010, complete in this genome)]
Step 1: Oxaloacetate + Acetyl-CoA => Citrate. Citrate + CoA <=> Acetyl-CoA + H2O + Oxaloacetate (R00351, EC 2.3.3.1). Catalysed by citrate synthase: AQPE_5031.
Step 2: Citrate => Isocitrate. Citrate <=> cis-Aconitate + H2O (R01325, EC 4.2.1.3). Catalysed by aconitate hydratase: AQPE_5028. Then: Isocitrate <=> cis-Aconitate + H2O (R01900, EC 4.2.1.3). Catalysed by aconitate hydratase: AQPE_5028. Alternatively: Citrate <=> Isocitrate (R01324, EC 4.2.1.3). Catalysed by aconitate hydratase: AQPE_5028.
Step 3: Isocitrate => 2-Oxoglutarate. Isocitrate + NADP+ <=> Oxalosuccinate + NADPH + H+ (R01899, EC 1.1.1.42). Catalysed by isocitrate dehydrogenase: AQPE_5029, AQPE_5030. Then: Oxalosuccinate <=> 2-Oxoglutarate + CO2 (R00268, EC 1.1.1.42). Catalysed by isocitrate dehydrogenase: AQPE_5029, AQPE_5030. Alternatively: Isocitrate + NADP+ <=> 2-Oxoglutarate + CO2 + NADPH + H+ (R00267, EC 1.1.1.42). Catalysed by isocitrate dehydrogenase: AQPE_5029, AQPE_5030.

[Isoleucine biosynthesis, pyruvate => 2-oxobutanoate (module M00535, complete in this genome)]
Step 1: Pyruvate => (R)-2-Methylmalate. Acetyl-CoA + Pyruvate + H2O <=> (R)-2-Methylmalate + CoA (R07399, EC 2.3.3.21). Catalysed by (R)-citramalate synthase: AQPE_3553.
Step 2: (R)-2-Methylmalate => 2-Methylmaleate. (R)-2-Methylmalate <=> 2-Methylmaleate + H2O (R03896, EC 4.2.1.35). Catalysed by 3-isopropylmalate/(R)-2-methylmalate dehydratase large subunit: AQPE_3550; 3-isopropylmalate/(R)-2-methylmalate dehydratase small subunit: AQPE_3552.
Step 3: 2-Methylmaleate => D-erythro-3-Methylmalate. 2-Methylmaleate + H2O <=> D-erythro-3-Methylmalate (R03898, EC 4.2.1.35). Catalysed by 3-isopropylmalate/(R)-2-methylmalate dehydratase large subunit: AQPE_3550; 3-isopropylmalate/(R)-2-methylmalate dehydratase small subunit: AQPE_3552.
Step 4: D-erythro-3-Methylmalate => 2-Oxobutanoate. 2-Oxobutanoate + CO2 + NADH + H+ <=> D-erythro-3-Methylmalate + NAD+ (R00994, EC 1.1.1.85). Catalysed by 3-isopropylmalate dehydrogenase: AQPE_3555.

[Leucine biosynthesis, 2-oxoisovalerate => 2-oxoisocaproate (module M00432, complete in this genome)]
Step 1: 3-Methyl-2-oxobutanoic acid + Acetyl-CoA => alpha-Isopropylmalate. alpha-Isopropylmalate + CoA <=> Acetyl-CoA + 3-Methyl-2-oxobutanoic acid + H2O (R01213, EC 2.3.3.13). Catalysed by 2-isopropylmalate synthase: AQPE_3549.
Step 2: alpha-Isopropylmalate => (2R,3S)-3-Isopropylmalate. alpha-Isopropylmalate <=> 2-Isopropylmaleate + H2O (R03968, EC 4.2.1.33). Catalysed by 3-isopropylmalate/(R)-2-methylmalate dehydratase large subunit: AQPE_3550; 3-isopropylmalate/(R)-2-methylmalate dehydratase small subunit: AQPE_3552. Then: (2R,3S)-3-Isopropylmalate <=> 2-Isopropylmaleate + H2O (R04001, EC 4.2.1.33). Catalysed by 3-isopropylmalate/(R)-2-methylmalate dehydratase large subunit: AQPE_3550; 3-isopropylmalate/(R)-2-methylmalate dehydratase small subunit: AQPE_3552.
Step 3: (2R,3S)-3-Isopropylmalate => 4-Methyl-2-oxopentanoate. (2R,3S)-3-Isopropylmalate + NAD+ <=> (2S)-2-Isopropyl-3-oxosuccinate + NADH + H+ (R04426, EC 1.1.1.85). Catalysed by 3-isopropylmalate dehydrogenase: AQPE_3555. Then: 4-Methyl-2-oxopentanoate + CO2 <=> (2S)-2-Isopropyl-3-oxosuccinate (R01652). Non-enzymatic.

[Pyruvate oxidation, pyruvate => acetyl-CoA (module M00307, complete in this genome)]
Step 1: Pyruvate + Thiamin diphosphate => 2-(alpha-Hydroxyethyl)thiamine diphosphate. Pyruvate + Thiamin diphosphate <=> 2-(alpha-Hydroxyethyl)thiamine diphosphate + CO2 (R00014, EC 2.2.1.6). Catalysed by acetolactate synthase I/II/III large subunit: AQPE_1092; acetolactate synthase I/III small subunit: AQPE_1091.
Step 2: 2-(alpha-Hydroxyethyl)thiamine diphosphate + Enzyme N6-(lipoyl)lysine => [Dihydrolipoyllysine-residue acetyltransferase] S-acetyldihydrolipoyllysine + Thiamin diphosphate. Reaction R03270. No gene is listed for this step.
Step 3: [Dihydrolipoyllysine-residue acetyltransferase] S-acetyldihydrolipoyllysine => Acetyl-CoA + Enzyme N6-(dihydrolipoyl)lysine. Acetyl-CoA + Enzyme N6-(dihydrolipoyl)lysine <=> CoA + [Dihydrolipoyllysine-residue acetyltransferase] S-acetyldihydrolipoyllysine (R02569, EC 2.3.1.12). Catalysed by pyruvate dehydrogenase E2 component (dihydrolipoyllysine-residue acetyltransferase): AQPE_3535, AQPE_3536.
* Alternative to steps 1-3: Pyruvate => Acetyl-CoA. Pyruvate + CoA + NAD+ <=> Acetyl-CoA + CO2 + NADH + H+ (R00209, EC 1.2.1.104). Catalysed by dihydrolipoyl dehydrogenase: AQPE_1388, AQPE_3534; pyruvate dehydrogenase E2 component (dihydrolipoyllysine-residue acetyltransferase): AQPE_3535, AQPE_3536. Alternatively: 2 Reduced ferredoxin + Acetyl-CoA + CO2 + 2 H+ <=> 2 Oxidized ferredoxin + Pyruvate + CoA (R01196, EC 1.2.7.1, 1.2.7.11). Catalysed by 2-oxoglutarate/2-oxoacid ferredoxin oxidoreductase subunit alpha: AQPE_1675, AQPE_3819; 2-oxoglutarate/2-oxoacid ferredoxin oxidoreductase subunit beta: AQPE_1676, AQPE_3818; pyruvate-ferredoxin/flavodoxin oxidoreductase: AQPE_4562. Alternatively: Pyruvate + CoA + Oxidized flavodoxin <=> Acetyl-CoA + CO2 + Reduced flavodoxin (R10866, EC 1.2.8.1). Catalysed by pyruvate-ferredoxin/flavodoxin oxidoreductase: AQPE_4562.
Step 4: Enzyme N6-(dihydrolipoyl)lysine => Enzyme N6-(lipoyl)lysine. Enzyme N6-(dihydrolipoyl)lysine + NAD+ <=> Enzyme N6-(lipoyl)lysine + NADH + H+ (R07618, EC 1.8.1.4). Catalysed by dihydrolipoyl dehydrogenase: AQPE_1388, AQPE_3534.

[Ornithine biosynthesis, glutamate => ornithine (module M00028, partly present)]
Step 1: L-Glutamate => N-Acetyl-L-glutamate. Reaction R00259. No gene is listed for this step.
Step 2: N-Acetyl-L-glutamate => N-Acetyl-L-glutamate 5-phosphate. ATP + N-Acetyl-L-glutamate <=> ADP + N-Acetyl-L-glutamate 5-phosphate (R02649, EC 2.7.2.8). Catalysed by acetylglutamate kinase: AQPE_0606.
Step 3: N-Acetyl-L-glutamate 5-phosphate => N-Acetyl-L-glutamate 5-semialdehyde. N-Acetyl-L-glutamate 5-semialdehyde + Orthophosphate + NADP+ <=> N-Acetyl-L-glutamate 5-phosphate + NADPH + H+ (R03443, EC 1.2.1.38). Catalysed by N-acetyl-gamma-glutamyl-phosphate reductase: AQPE_0600.
Step 4: N-Acetyl-L-glutamate 5-semialdehyde => N-Acetylornithine. N-Acetylornithine + 2-Oxoglutarate <=> N-Acetyl-L-glutamate 5-semialdehyde + L-Glutamate (R02283, EC 2.6.1.11). Catalysed by acetylornithine/N-succinyldiaminopimelate aminotransferase: AQPE_0601.
Step 5: N-Acetylornithine => L-Ornithine. N-Acetylornithine + H2O <=> Acetate + L-Ornithine (R00669, EC 3.5.1.16). Catalysed by acetylornithine deacetylase: AQPE_0876.

[Further reactions]
* L-Aspartate => 4-Phospho-L-aspartate. ATP + L-Aspartate <=> ADP + 4-Phospho-L-aspartate (R00480, EC 2.7.2.4). Catalysed by aspartate kinase: AQPE_2080, AQPE_3538, AQPE_4949.
* 4-Phospho-L-aspartate => L-Aspartate 4-semialdehyde. L-Aspartate 4-semialdehyde + Orthophosphate + NADP+ <=> 4-Phospho-L-aspartate + NADPH + H+ (R02291, EC 1.2.1.11). Catalysed by aspartate-semialdehyde dehydrogenase: AQPE_2701.
* Links 2-Oxoglutarate + L-Phenylalanine and L-Glutamate + Phenylpyruvate. L-Phenylalanine + 2-Oxoglutarate <=> Phenylpyruvate + L-Glutamate (R00694, EC 2.6.1.1). Catalysed by aspartate aminotransferase: AQPE_3119, AQPE_3940.
* Links 2-Oxoglutarate + L-Tyrosine and L-Glutamate + 3-(4-Hydroxyphenyl)pyruvate. L-Tyrosine + 2-Oxoglutarate <=> 3-(4-Hydroxyphenyl)pyruvate + L-Glutamate (R00734, EC 2.6.1.1). Catalysed by aspartate aminotransferase: AQPE_3119, AQPE_3940.
* 2-Oxoglutarate => Succinyl-CoA. 2 Reduced ferredoxin + Succinyl-CoA + CO2 + 2 H+ <=> 2 Oxidized ferredoxin + 2-Oxoglutarate + CoA (R01197, EC 1.2.7.11, 1.2.7.3). Catalysed by 2-oxoglutarate/2-oxoacid ferredoxin oxidoreductase subunit alpha: AQPE_1675, AQPE_3819; 2-oxoglutarate/2-oxoacid ferredoxin oxidoreductase subunit beta: AQPE_1676, AQPE_3818; 2-oxoglutarate ferredoxin oxidoreductase subunit delta: AQPE_1674; 2-oxoglutarate ferredoxin oxidoreductase subunit gamma: AQPE_1677.
* 2-Oxoglutarate => Succinyl-CoA. 2-Oxoglutarate + CoA + NAD+ <=> Succinyl-CoA + CO2 + NADH + H+ (R08549, EC 1.2.1.105). Catalysed by 2-oxoglutarate dehydrogenase E1 component: AQPE_0705; dihydrolipoyl dehydrogenase: AQPE_1388, AQPE_3534; 2-oxoglutarate dehydrogenase E2 component (dihydrolipoamide succinyltransferase): AQPE_0704, AQPE_4975.
* 2-Oxoadipate => Glutaryl-CoA. 2-Oxoadipate + CoA + NAD+ <=> Glutaryl-CoA + CO2 + NADH + H+ (R01933, EC 1.2.1.-). Catalysed by dihydrolipoyl dehydrogenase: AQPE_1388, AQPE_3534; 2-oxoglutarate dehydrogenase E2 component (dihydrolipoamide succinyltransferase): AQPE_0704, AQPE_4975.
* 3-Methyl-2-oxobutanoic acid => 2-Methylpropanoyl-CoA. 3-Methyl-2-oxobutanoic acid + CoA + NAD+ <=> 2-Methylpropanoyl-CoA + CO2 + NADH + H+ (R01210, EC 1.2.1.25). Catalysed by dihydrolipoyl dehydrogenase: AQPE_1388, AQPE_3534; 2-oxoisovalerate dehydrogenase E1 component: AQPE_3533, AQPE_4976.
* 2-Oxobutanoate <=> (S)-2-Aminobutanoate. (S)-2-Aminobutanoate + 2-Oxoglutarate <=> 2-Oxobutanoate + L-Glutamate (R10991, EC 2.6.1.42). Catalysed by branched-chain amino acid aminotransferase: AQPE_2610, AQPE_4548.
* (S)-3-Methyl-2-oxopentanoic acid => (S)-2-Methylbutanoyl-CoA. (S)-3-Methyl-2-oxopentanoic acid + CoA + NAD+ <=> (S)-2-Methylbutanoyl-CoA + CO2 + NADH + H+ (R03171, EC 1.2.1.25). Catalysed by dihydrolipoyl dehydrogenase: AQPE_1388, AQPE_3534; 2-oxoisovalerate dehydrogenase E1 component: AQPE_3533, AQPE_4976.
* Oxaloacetate <=> L-Aspartate. L-Aspartate + 2-Oxoglutarate <=> Oxaloacetate + L-Glutamate (R00355, EC 2.6.1.1). Catalysed by aspartate aminotransferase: AQPE_3119, AQPE_3940.
* alpha-Isopropylmalate => (2R,3S)-3-Isopropylmalate. (2R,3S)-3-Isopropylmalate <=> alpha-Isopropylmalate (R10170, EC 4.2.1.33). Catalysed by 3-isopropylmalate/(R)-2-methylmalate dehydratase large subunit: AQPE_3550; 3-isopropylmalate/(R)-2-methylmalate dehydratase small subunit: AQPE_3552.
* (2R,3S)-3-Isopropylmalate => 4-Methyl-2-oxopentanoate. (2R,3S)-3-Isopropylmalate + NAD+ <=> 4-Methyl-2-oxopentanoate + CO2 + NADH + H+ (R10052, EC 1.1.1.85). Catalysed by 3-isopropylmalate dehydrogenase: AQPE_3555.
* 4-Methyl-2-oxopentanoate <=> L-Leucine. L-Leucine + 2-Oxoglutarate <=> 4-Methyl-2-oxopentanoate + L-Glutamate (R01090, EC 2.6.1.42). Catalysed by branched-chain amino acid aminotransferase: AQPE_2610, AQPE_4548.
* 4-Methyl-2-oxopentanoate => 3-Methylbutanoyl-CoA. 4-Methyl-2-oxopentanoate + CoA + NAD+ <=> 3-Methylbutanoyl-CoA + CO2 + NADH + H+ (R01651, EC 1.2.1.25). Catalysed by dihydrolipoyl dehydrogenase: AQPE_1388, AQPE_3534; 2-oxoisovalerate dehydrogenase E1 component: AQPE_3533, AQPE_4976.
* 2-(2'-Methylthio)ethylmalic acid <=> 3-(2'-Methylthio)ethylmalic acid (R08620, EC 4.2.1.170). Catalysed by 3-isopropylmalate/(R)-2-methylmalate dehydratase large subunit: AQPE_3550.
* Links 2-Oxo-5-methylthiopentanoic acid and Homomethionine. 2-Oxo-5-methylthiopentanoic acid + L-Amino acid <=> Homomethionine + 2-Oxo acid (R08622, EC 2.6.1.-). Catalysed by branched-chain amino acid aminotransferase: AQPE_2610, AQPE_4548.
* 2-(3'-Methylthio)propylmalic acid <=> 3-(3'-Methylthio)propylmalic acid (R08624, EC 4.2.1.170). Catalysed by 3-isopropylmalate/(R)-2-methylmalate dehydratase large subunit: AQPE_3550.
* Links 2-Oxo-6-methylthiohexanoic acid and Dihomomethionine. 2-Oxo-6-methylthiohexanoic acid + L-Amino acid <=> Dihomomethionine + 2-Oxo acid (R08626, EC 2.6.1.-). Catalysed by branched-chain amino acid aminotransferase: AQPE_2610, AQPE_4548.
* 2-(4'-Methylthio)butylmalic acid <=> 3-(4'-Methylthio)butylmalic acid (R08628, EC 4.2.1.170). Catalysed by 3-isopropylmalate/(R)-2-methylmalate dehydratase large subunit: AQPE_3550.
* 2-(5'-Methylthio)pentylmalic acid <=> 3-(5'-Methylthio)pentylmalic acid (R08634, EC 4.2.1.170). Catalysed by 3-isopropylmalate/(R)-2-methylmalate dehydratase large subunit: AQPE_3550.
* 2-(6'-Methylthio)hexylmalic acid <=> 3-(6'-Methylthio)hexylmalic acid (R08641, EC 4.2.1.170). Catalysed by 3-isopropylmalate/(R)-2-methylmalate dehydratase large subunit: AQPE_3550.
* 2-(7'-Methylthio)heptylmalic acid <=> 3-(7'-Methylthio)heptylmalic acid (R08645, EC 4.2.1.170). Catalysed by 3-isopropylmalate/(R)-2-methylmalate dehydratase large subunit: AQPE_3550.

[Modules complete in this genome]
* Valine/isoleucine biosynthesis, pyruvate => valine / 2-oxobutanoate => isoleucine (M00019)
* Citrate cycle, first carbon oxidation, oxaloacetate => 2-oxoglutarate (M00010)
* Citrate cycle, second carbon oxidation, 2-oxoglutarate => oxaloacetate (M00011)
* Isoleucine biosynthesis, pyruvate => 2-oxobutanoate (M00535)
* Leucine biosynthesis, 2-oxoisovalerate => 2-oxoisocaproate (M00432)
* Pyruvate oxidation, pyruvate => acetyl-CoA (M00307)
